PWY-8279 in an organism or community that the file does not name
Subsystem of agita_genomic (mishakula-group/Dechloromonas_agitata_GSM), a genome-scale metabolic model of an organism or community that the file does not name. It holds 76 reactions and 15 genes.

- ATP-c0 + CoA-c0 + Butyrate => PPi-c0 + H+-c0 + AMP-c0 + Butyryl-CoA-c0 in the cytosol. Butanoate:CoA ligase (AMP-forming) (EC 6.2.1.3), encoded by NZ_KI912532_1_2278586_2280244 or NZ_KI912532_1_615450_613840.
- ATP-c0 + CoA-c0 + Fatty acid (Iso-C16-c0 <=> PPi-c0 + H+-c0 + AMP-c0 + Iso-C16:1 CoA in the cytosol. fatty-acid--CoA ligase (Iso-C16:1) (EC 6.2.1.3), encoded by NZ_KI912532_1_2278586_2280244 or NZ_KI912532_1_615450_613840.
- ATP-c0 + CoA-c0 + Fatty acid (Anteiso-C17-c0 <=> PPi-c0 + H+-c0 + AMP-c0 + Anteiso-C17:1 CoA in the cytosol. fatty-acid--CoA ligase (anteiso-C17:1) (EC 6.2.1.3), encoded by NZ_KI912532_1_2278586_2280244 or NZ_KI912532_1_615450_613840.
- ATP-c0 + CoA-c0 + Fatty acid (Iso-C17-c0 <=> PPi-c0 + H+-c0 + AMP-c0 + Iso-C17:1 CoA in the cytosol. fatty-acid--CoA ligase (Iso-C17:1) (EC 6.2.1.3), encoded by NZ_KI912532_1_2278586_2280244 or NZ_KI912532_1_615450_613840.
- NADP-c0 + R-3-hydroxypalmitoyl-acyl-carrierprotein--c0 <=> H+-c0 + NADPH-c0 + 3-oxohexadecanoyl-acp-c0 in the cytosol. (3R)-3-Hydroxypalmitoyl-[acyl-carrier-protein]:NADP+ oxidoreductase (EC 1.1.1.100), encoded by NZ_KI912532_1_1567951_1567211 or NZ_KI912532_1_2278586_2280244 or NZ_KI912532_1_2700445_2701182 or NZ_KI912532_1_3248902_3250452 or NZ_KI912532_1_615450_613840.
- NADP-c0 + D-3-Hydroxyhexanoyl-[acp]-c0 <=> H+-c0 + NADPH-c0 + 3-Oxohexanoyl-[acp]-c0 in the cytosol. (3R)-3-Hydroxyhexanoyl-[acyl-carrier-protein]:NADP+ oxidoreductase (EC 1.1.1.100), encoded by NZ_KI912532_1_1567951_1567211 or NZ_KI912532_1_2278586_2280244 or NZ_KI912532_1_2700445_2701182 or NZ_KI912532_1_3248902_3250452 or NZ_KI912532_1_615450_613840.
- H+-c0 + NADPH-c0 + 3-oxodecanoyl-acp-c0 => NADP-c0 + (R)-3-Hydroxydecanoyl-[acyl-carrier protein]-c0 in the cytosol. (3R)-3-Hydroxydecanoyl-[acyl-carrier-protein]:NADP+ oxidoreductase (EC 1.1.1.100), encoded by NZ_KI912532_1_1567951_1567211 or NZ_KI912532_1_2278586_2280244 or NZ_KI912532_1_2700445_2701182 or NZ_KI912532_1_3248902_3250452 or NZ_KI912532_1_615450_613840.
- (R)-3-Hydroxydecanoyl-[acyl-carrier protein]-c0 <=> H2O-c0 + (2E)-Decenoyl-[acp]-c0 in the cytosol. (3R)-3-Hydroxybutanoyl-[acyl-carrier-protein] hydro-lyase (EC 2.3.1.86), encoded by NZ_KI912532_1_2278586_2280244 or NZ_KI912532_1_2838980_2838549 or NZ_KI912532_1_3248902_3250452 or NZ_KI912532_1_615450_613840.
- D-3-Hydroxyhexanoyl-[acp]-c0 <=> H2O-c0 + (2E)-Hexenoyl-[acp]-c0 in the cytosol. (3R)-3-Hydroxybutanoyl-[acyl-carrier-protein] hydro-lyase (EC 2.3.1.86), encoded by NZ_KI912532_1_2278586_2280244 or NZ_KI912532_1_2838980_2838549 or NZ_KI912532_1_3248902_3250452 or NZ_KI912532_1_615450_613840.
- R-3-hydroxypalmitoyl-acyl-carrierprotein--c0 <=> H2O-c0 + (2E)-Hexadecenoyl-[acp]-c0 in the cytosol. (3R)-3-Hydroxypalmitoyl-[acyl-carrier-protein] hydro-lyase (EC 2.3.1.86), encoded by NZ_KI912532_1_2278586_2280244 or NZ_KI912532_1_2838980_2838549 or NZ_KI912532_1_3248902_3250452 or NZ_KI912532_1_615450_613840.
- (R)-3-Hydroxytetradecanoyl-[acyl-carrier-protein]-c0 <=> H2O-c0 + (2E)-Tetradecenoyl-[acp]-c0 in the cytosol. (3R)-3-Hydroxypalmitoyl-[acyl-carrier-protein] hydro-lyase (EC 2.3.1.86), encoded by NZ_KI912532_1_2278586_2280244 or NZ_KI912532_1_2838980_2838549 or NZ_KI912532_1_3248902_3250452 or NZ_KI912532_1_615450_613840.
- H2O-c0 + Dodecanoyl-ACP => H+-c0 + ACP-c0 + ddca in the cytosol. Dodecanoyl-[acyl-carrier-protein] hydrolase (EC 3.1.2.21), encoded by NZ_KI912532_1_143149_141098 or NZ_KI912532_1_2024829_2026937 or NZ_KI912532_1_224895_222478 or NZ_KI912532_1_2482969_2480840 or NZ_KI912532_1_2550256_2552613.
- ATP-c0 + CoA-c0 + ddca => PPi-c0 + H+-c0 + AMP-c0 + Lauroyl-CoA-c0 in the cytosol. acyl-coenzyme A ligase (EC 6.2.1.3), encoded by NZ_KI912532_1_2278586_2280244 or NZ_KI912532_1_615450_613840.
- NADP-c0 + (R)-3-Hydroxybutanoyl-[acyl-carrier protein]-c0 <=> H+-c0 + NADPH-c0 + Acetoacetyl-ACP-c0 in the cytosol. (3R)-3-Hydroxybutanoyl-[acyl-carrier protein]:NADP+ oxidoreductase (EC 1.1.1.100), encoded by NZ_KI912532_1_1567951_1567211 or NZ_KI912532_1_2278586_2280244 or NZ_KI912532_1_2700445_2701182 or NZ_KI912532_1_3248902_3250452 or NZ_KI912532_1_615450_613840.
- NADP-c0 + D-3-Hydroxydodecanoyl-[acp]-c0 <=> H+-c0 + NADPH-c0 + 3-oxododecanoyl-acp-c0 in the cytosol. (3R)-3-Hydroxydodecanoyl-[acyl-carrier-protein]:NADP+ oxidoreductase (EC 1.1.1.100), encoded by NZ_KI912532_1_1567951_1567211 or NZ_KI912532_1_2278586_2280244 or NZ_KI912532_1_2700445_2701182 or NZ_KI912532_1_3248902_3250452 or NZ_KI912532_1_615450_613840.
- NADP-c0 + (R)-3-Hydroxyoctanoyl-[acyl-carrier protein]-c0 <=> H+-c0 + NADPH-c0 + 3-oxooctanoyl-acp-c0 in the cytosol. (3R)-3-Hydroxyoctanoyl-[acyl-carrier-protein]:NADP+ oxidoreductase (EC 1.1.1.100), encoded by NZ_KI912532_1_1567951_1567211 or NZ_KI912532_1_2278586_2280244 or NZ_KI912532_1_2700445_2701182 or NZ_KI912532_1_3248902_3250452 or NZ_KI912532_1_615450_613840.
- NADP-c0 + (R)-3-Hydroxytetradecanoyl-[acyl-carrier-protein]-c0 <=> H+-c0 + NADPH-c0 + 3-oxotetradecanoyl-acp-c0 in the cytosol. (3R)-3-Hydroxytetradecanoyl-[acyl-carrier-protein]:NADP+ oxidoreductase (EC 1.1.1.100), encoded by NZ_KI912532_1_1567951_1567211 or NZ_KI912532_1_2278586_2280244 or NZ_KI912532_1_2700445_2701182 or NZ_KI912532_1_3248902_3250452 or NZ_KI912532_1_615450_613840.
- H+-c0 + Octanoyl-ACP + Malonyl-acyl-carrierprotein--c0 => CO2-c0 + 3-oxodecanoyl-acp-c0 + ACP-c0 in the cytosol. Octanoyl-[acyl-carrier protein]:malonyl-[acyl-carrier-protein] C-acyltransferase (decarboxylating) (EC 2.3.1.179, 2.3.1.41), encoded by NZ_KI912532_1_2278586_2280244 or NZ_KI912532_1_2698540_2699496 or NZ_KI912532_1_2701574_2702806 or NZ_KI912532_1_3248902_3250452 or NZ_KI912532_1_615450_613840 or NZ_KI912532_1_937636_936392.
- H+-c0 + Myristoyl-ACP + Malonyl-acyl-carrierprotein--c0 => CO2-c0 + 3-oxohexadecanoyl-acp-c0 + ACP-c0 in the cytosol. Tetradecanoyl-[acyl-carrier protein]:malonyl-[acyl-carrier-protein] C-acyltransferase (decarboxylating) (EC 2.3.1.179, 2.3.1.41), encoded by NZ_KI912532_1_2278586_2280244 or NZ_KI912532_1_2698540_2699496 or NZ_KI912532_1_2701574_2702806 or NZ_KI912532_1_3248902_3250452 or NZ_KI912532_1_615450_613840 or NZ_KI912532_1_937636_936392.
- H+-c0 + Dodecanoyl-ACP + Malonyl-acyl-carrierprotein--c0 => CO2-c0 + 3-oxotetradecanoyl-acp-c0 + ACP-c0 in the cytosol. dodecanoyl-[acyl-carrier-protein]:malonyl-[acyl-carrier-protein] C-acyltransferase (decarboxylating) (EC 2.3.1.179, 2.3.1.41), encoded by NZ_KI912532_1_2278586_2280244 or NZ_KI912532_1_2698540_2699496 or NZ_KI912532_1_2701574_2702806 or NZ_KI912532_1_3248902_3250452 or NZ_KI912532_1_615450_613840 or NZ_KI912532_1_937636_936392.
- H+-c0 + Butyryl-ACP + Malonyl-acyl-carrierprotein--c0 => CO2-c0 + 3-Oxohexanoyl-[acp]-c0 + ACP-c0 in the cytosol. butyryl-[acyl-carrier protein]:malonyl-[acyl-carrier-protein] C-acyltransferase (decarboxylating) (EC 2.3.1.179, 2.3.1.41), encoded by NZ_KI912532_1_2278586_2280244 or NZ_KI912532_1_2698540_2699496 or NZ_KI912532_1_2701574_2702806 or NZ_KI912532_1_3248902_3250452 or NZ_KI912532_1_615450_613840 or NZ_KI912532_1_937636_936392.
- H+-c0 + Malonyl-acyl-carrierprotein--c0 + Acetyl-ACP-c0 => CO2-c0 + Acetoacetyl-ACP-c0 + ACP-c0 in the cytosol. Acyl-[acyl-carrier-protein]:malonyl-[acyl-carrier-protein] C-acyltransferase (decarboxylating) (EC 2.3.1.179, 2.3.1.41), encoded by NZ_KI912532_1_2278586_2280244 or NZ_KI912532_1_2698540_2699496 or NZ_KI912532_1_2701574_2702806 or NZ_KI912532_1_3248902_3250452 or NZ_KI912532_1_615450_613840 or NZ_KI912532_1_937636_936392.
- H+-c0 + Decanoyl-ACP + Malonyl-acyl-carrierprotein--c0 => CO2-c0 + 3-oxododecanoyl-acp-c0 + ACP-c0 in the cytosol. Decanoyl-[acyl-carrier protein]:malonyl-[acyl-carrier-protein] C-acyltransferase (decarboxylating) (EC 2.3.1.179, 2.3.1.41), encoded by NZ_KI912532_1_2278586_2280244 or NZ_KI912532_1_2698540_2699496 or NZ_KI912532_1_2701574_2702806 or NZ_KI912532_1_3248902_3250452 or NZ_KI912532_1_615450_613840 or NZ_KI912532_1_937636_936392.
- H+-c0 + Hexanoyl-ACP + Malonyl-acyl-carrierprotein--c0 => CO2-c0 + 3-oxooctanoyl-acp-c0 + ACP-c0 in the cytosol. hexanoyl-[acyl-carrier protein]:malonyl-[acyl-carrier-protein] C-acyltransferase (decarboxylating) (EC 2.3.1.179, 2.3.1.41), encoded by NZ_KI912532_1_2278586_2280244 or NZ_KI912532_1_2698540_2699496 or NZ_KI912532_1_2701574_2702806 or NZ_KI912532_1_3248902_3250452 or NZ_KI912532_1_615450_613840 or NZ_KI912532_1_937636_936392.
- H+-c0 + NADPH-c0 + (2E)-Octenoyl-[acp]-c0 => NADP-c0 + Octanoyl-ACP in the cytosol. Octanoyl-[acyl-carrier protein]:malonyl-CoA C-acyltransferase(decarboxylating, oxoacyl- and enoyl-reducing and thioester-hydrolysing) (EC 2.3.1.85, 2.3.1.86), encoded by NZ_KI912532_1_2278586_2280244 or NZ_KI912532_1_2784610_2785392 or NZ_KI912532_1_3248902_3250452 or NZ_KI912532_1_615450_613840.
- H2O-c0 + Octanoyl-ACP => H+-c0 + ACP-c0 + octanoate-c0 in the cytosol. fatty-acyl-ACP hydrolase (EC 3.1.2.14), no gene assigned.
- H+-c0 + NADPH-c0 + But-2-enoyl-[acyl-carrier protein]-c0 => NADP-c0 + Butyryl-ACP in the cytosol. Butyryl-[acyl-carrier protein]:malonyl-CoA C-acyltransferase(decarboxylating, oxoacyl- and enoyl-reducing and thioester-hydrolysing) (EC 1.3.1.10, 1.3.1.104, 1.3.1.39), encoded by NZ_KI912532_1_2784610_2785392.
- NADP-c0 + Myristoyl-ACP => H+-c0 + NADPH-c0 + (2E)-Tetradecenoyl-[acp]-c0 in the cytosol. Tetradecanoyl-[acyl-carrier protein]:malonyl-CoA C-acyltransferase(decarboxylating, oxoacyl- and enoyl-reducing and thioester-hydrolysing) (EC 2.3.1.85, 2.3.1.86), encoded by NZ_KI912532_1_2278586_2280244 or NZ_KI912532_1_2784610_2785392 or NZ_KI912532_1_3248902_3250452 or NZ_KI912532_1_615450_613840. Closed in the default model.
- H+-c0 + NADPH-c0 + (2E)-Dodecenoyl-[acp]-c0 => NADP-c0 + Dodecanoyl-ACP in the cytosol. Dodecanoyl-[acyl-carrier protein]: malonyl-CoA C-acyltransferase(decarboxylating, oxoacyl- and enoyl-reducing and thioester-hydrolysing) (EC 2.3.1.85, 2.3.1.86), encoded by NZ_KI912532_1_2278586_2280244 or NZ_KI912532_1_2784610_2785392 or NZ_KI912532_1_3248902_3250452 or NZ_KI912532_1_615450_613840.
- H+-c0 + NADPH-c0 + 3-oxo-cis-dodec-5-enoyl-[acyl-carrier protein]-c0 <=> NADP-c0 + (R)-3-hydroxy-cis-dodec-5-enoyl-[acyl-carrier protein]-c0 in the cytosol. 3-oxoacyl-[acyl-carrier-protein] reductase (n-C12:1) (EC 1.1.1.100), encoded by NZ_KI912532_1_1567951_1567211 or NZ_KI912532_1_2700445_2701182.
- (R)-3-hydroxy-cis-dodec-5-enoyl-[acyl-carrier protein]-c0 => H2O-c0 + trans-3-cis-5-dodecenoyl-[acyl-carrier protein]-c0 in the cytosol. 3-hydroxyacyl-[acyl-carrier-protein] dehydratase (n-C12:1) (EC 4.2.1.59, 4.2.1.58, 4.2.1.60, 4.2.1.61), encoded by NZ_KI912532_1_2838980_2838549.
- R-3-hydroxypalmitoyl-acyl-carrierprotein--c0 <=> H2O-c0 + 2-Hexadecenoyl-[acyl-carrier protein] in the cytosol. (3R)-3-Hydroxypalmitoyl-[acyl-carrier protein] hydro-lyase (EC 4.2.1.59, 4.2.1.58, 4.2.1.60, 4.2.1.61), encoded by NZ_KI912532_1_2838980_2838549.
- (R)-3-Hydroxyacyl-[acyl-carrier protein]-c0 <=> H2O-c0 + But-2-enoyl-[acyl-carrier protein]-c0 in the cytosol. 3-hydroxyacyl-[acyl-carrier-protein] dehydratase (n-C4:0) (EC 4.2.1.59, 4.2.1.58, 4.2.1.60, 4.2.1.61), encoded by NZ_KI912532_1_2838980_2838549.
- H2O-c0 + Decanoyl-ACP => H+-c0 + ACP-c0 + Decanoate in the cytosol. fatty-acyl-ACP hydrolase (EC 3.1.2.14), no gene assigned.
- ATP-c0 + CoA-c0 + Decanoate => PPi-c0 + H+-c0 + AMP-c0 + Decanoyl-CoA-c0 in the cytosol. fatty-acid--CoA ligase (decanoate), peroxisomal (EC 6.2.1.3), encoded by NZ_KI912532_1_2278586_2280244 or NZ_KI912532_1_615450_613840.
- H+-c0 + NADPH-c0 + (2E)-Decenoyl-[acp]-c0 => NADP-c0 + Decanoyl-ACP in the cytosol. Decanoyl-[acyl-carrier protein]:malonyl-CoA C-acyltransferase(decarboxylating, oxoacyl- and enoyl-reducing and thioester-hydrolysing) (EC 2.3.1.85, 2.3.1.86), encoded by NZ_KI912532_1_2278586_2280244 or NZ_KI912532_1_2784610_2785392 or NZ_KI912532_1_3248902_3250452 or NZ_KI912532_1_615450_613840.
- H+-c0 + NADPH-c0 + 3-oxo-cis-myristol-7-eoyl-[acyl-carrier protein]-c0 <=> NADP-c0 + (R)-3-hydroxy-cis-myristol-7-eoyl-[acyl-carrier protein]-c0 in the cytosol. 3-oxoacyl-[acyl-carrier-protein] reductase (n-C14:1) (EC 1.1.1.100), encoded by NZ_KI912532_1_1567951_1567211 or NZ_KI912532_1_2700445_2701182.
- (R)-3-hydroxy-cis-myristol-7-eoyl-[acyl-carrier protein]-c0 => H2O-c0 + trans-3-cis-7-myristoleoyl-[acyl-carrier protein]-c0 in the cytosol. 3-hydroxyacyl-[acyl-carrier-protein] dehydratase (n-C14:1) (EC 4.2.1.59, 4.2.1.58, 4.2.1.60, 4.2.1.61), encoded by NZ_KI912532_1_2838980_2838549.
- H2O-c0 + Myristoyl-ACP => H+-c0 + ACP-c0 + Myristic acid in the cytosol. fatty-acyl-ACP hydrolase (EC 3.1.2.14), no gene assigned.
- ATP-c0 + CoA-c0 + Myristic acid => PPi-c0 + H+-c0 + AMP-c0 + Myristoyl-CoA-c0 in the cytosol. acyl-coenzyme A ligase (EC 6.2.1.3), encoded by NZ_KI912532_1_2278586_2280244 or NZ_KI912532_1_615450_613840.
- H+-c0 + NADPH-c0 + (2E)-Hexenoyl-[acp]-c0 => NADP-c0 + Hexanoyl-ACP in the cytosol. Hexanoyl-[acyl-carrier protein]:oxoacyl- and enoyl-reducing and thioester-hydrolysing) (EC 2.3.1.85, 2.3.1.86), encoded by NZ_KI912532_1_2278586_2280244 or NZ_KI912532_1_2784610_2785392 or NZ_KI912532_1_3248902_3250452 or NZ_KI912532_1_615450_613840.
- H+-c0 + NADPH-c0 + 3-oxo-cis-palm-9-eoyl-[acyl-carrier protein]-c0 <=> NADP-c0 + (R)-3-hydroxy-cis-palm-9-eoyl-[acyl-carrier protein]-c0 in the cytosol. 3-oxoacyl-[acyl-carrier-protein] reductase (n-C16:1) (EC 1.1.1.100), encoded by NZ_KI912532_1_1567951_1567211 or NZ_KI912532_1_2700445_2701182.
- (R)-3-hydroxy-cis-palm-9-eoyl-[acyl-carrier protein]-c0 => H2O-c0 + trans-3-cis-9-palmitoleoyl-[acyl-carrier protein]-c0 in the cytosol. 3-hydroxyacyl-[acyl-carrier-protein] dehydratase (n-C16:1) (EC 4.2.1.59, 4.2.1.58, 4.2.1.60, 4.2.1.61), encoded by NZ_KI912532_1_2838980_2838549.
- H2O-c0 + Octadecanoyl-ACP => H+-c0 + ACP-c0 + ocdca-c0 in the cytosol. fatty-acyl-ACP hydrolase (EC 3.1.2.14), no gene assigned.
- H+-c0 + NADPH-c0 + 3-Oxooctadecanoyl-[acyl-carrier protein]-c0 <=> NADP-c0 + R-3-Hydroxyoctadecanoyl-acyl-carrierprotein--c0 in the cytosol. 3-oxoacyl-[acyl-carrier-protein] reductase (n-C18:0) (EC 1.1.1.100), encoded by NZ_KI912532_1_1567951_1567211 or NZ_KI912532_1_2700445_2701182.
- H+-c0 + NADPH-c0 + 3-oxo-cis-vacc-11-enoyl-[acyl-carrier protein]-c0 <=> NADP-c0 + (R)-3-hydroxy-cis-vacc-11-enoyl-[acyl-carrier protein]-c0 in the cytosol. 3-oxoacyl-[acyl-carrier-protein] reductase (n-C18:1) (EC 1.1.1.100), encoded by NZ_KI912532_1_1567951_1567211 or NZ_KI912532_1_2700445_2701182.
- (R)-3-hydroxy-cis-vacc-11-enoyl-[acyl-carrier protein]-c0 => H2O-c0 + trans-3-cis-11-vacceoyl-[acyl-carrier protein]-c0 in the cytosol. 3-hydroxyacyl-[acyl-carrier-protein] dehydratase (n-C18:1) (EC 4.2.1.59, 4.2.1.58, 4.2.1.60, 4.2.1.61), encoded by NZ_KI912532_1_2838980_2838549.
- H2O-c0 + Stearoyl-[acyl-carrier protein] => H+-c0 + ACP-c0 + ocdca-c0 in the cytosol. RXN-9548 (EC 3.1.2.14), no gene assigned.
- H+-c0 + Malonyl-acyl-carrierprotein--c0 + cis-dec-3-enoyl-[acyl-carrier protein] => CO2-c0 + ACP-c0 + 3-oxo-cis-dodec-5-enoyl-[acyl-carrier protein]-c0 in the cytosol. 3-oxoacyl-[acyl-carrier-protein] synthase (n-C12:1) (EC 2.3.1.179, 2.3.1.41), encoded by NZ_KI912532_1_2701574_2702806 or NZ_KI912532_1_937636_936392.
- H+-c0 + Malonyl-acyl-carrierprotein--c0 + cis-dodec-5-enoyl-[acyl-carrier protein] => CO2-c0 + ACP-c0 + 3-oxo-cis-myristol-7-eoyl-[acyl-carrier protein]-c0 in the cytosol. 3-oxoacyl-[acyl-carrier-protein] synthase (n-C14:1) (EC 2.3.1.179, 2.3.1.41), encoded by NZ_KI912532_1_2701574_2702806 or NZ_KI912532_1_937636_936392.
- H+-c0 + Malonyl-acyl-carrierprotein--c0 + Tetradecenoyl-ACP => CO2-c0 + ACP-c0 + 3-oxo-cis-palm-9-eoyl-[acyl-carrier protein]-c0 in the cytosol. 3-oxoacyl-[acyl-carrier-protein] synthase (n-C16:1) (EC 2.3.1.179, 2.3.1.41), encoded by NZ_KI912532_1_2701574_2702806 or NZ_KI912532_1_937636_936392.
- H+-c0 + Malonyl-acyl-carrierprotein--c0 + Palmitoyl-ACP => CO2-c0 + ACP-c0 + 3-Oxooctadecanoyl-[acyl-carrier protein]-c0 in the cytosol. 3-oxoacyl-[acyl-carrier-protein] synthase (n-C18:0) (EC 2.3.1.179, 2.3.1.41), encoded by NZ_KI912532_1_2701574_2702806 or NZ_KI912532_1_937636_936392.
- H+-c0 + Malonyl-acyl-carrierprotein--c0 + Hexadecenoyl-ACP => CO2-c0 + ACP-c0 + 3-oxo-cis-vacc-11-enoyl-[acyl-carrier protein]-c0 in the cytosol. 3-oxoacyl-[acyl-carrier-protein] synthase (n-C18:1) (EC 2.3.1.179, 2.3.1.41), encoded by NZ_KI912532_1_2701574_2702806 or NZ_KI912532_1_937636_936392.
- H+-c0 + NADPH-c0 + trans-3-cis-5-dodecenoyl-[acyl-carrier protein]-c0 <=> NADP-c0 + cis-dodec-5-enoyl-[acyl-carrier protein] in the cytosol. enoyl-[acyl-carrier-protein] reductase (NADPH) (n-C12:1) (EC 1.3.1.10, 1.3.1.104, 1.3.1.39), encoded by NZ_KI912532_1_2784610_2785392.
- H+-c0 + NADPH-c0 + trans-3-cis-7-myristoleoyl-[acyl-carrier protein]-c0 <=> NADP-c0 + Tetradecenoyl-ACP in the cytosol. enoyl-[acyl-carrier-protein] reductase (NADPH) (n-C14:1) (EC 1.3.1.10, 1.3.1.104, 1.3.1.39), encoded by NZ_KI912532_1_2784610_2785392.
- H+-c0 + NADPH-c0 + (2E)-Hexadecenoyl-[acp]-c0 <=> NADP-c0 + Palmitoyl-ACP in the cytosol. trans hexadecenoyl-[acp] reductase (NADPH, B-specific) (EC 1.3.1.10, 1.3.1.104, 1.3.1.39), encoded by NZ_KI912532_1_2784610_2785392.
- H+-c0 + NADPH-c0 + trans-3-cis-9-palmitoleoyl-[acyl-carrier protein]-c0 <=> NADP-c0 + Hexadecenoyl-ACP in the cytosol. enoyl-[acyl-carrier-protein] reductase (NADPH) (n-C16:1) (EC 1.3.1.10, 1.3.1.104, 1.3.1.39), encoded by NZ_KI912532_1_2784610_2785392.
- H+-c0 + NADPH-c0 + trans-3-cis-11-vacceoyl-[acyl-carrier protein]-c0 <=> NADP-c0 + Octadecenoyl-ACP in the cytosol. enoyl-[acyl-carrier-protein] reductase (NADPH) (n-C18:1) (EC 1.3.1.10, 1.3.1.104, 1.3.1.39), encoded by NZ_KI912532_1_2784610_2785392.
- H+-c0 + Malonyl-acyl-carrierprotein--c0 => CO2-c0 + Acetyl-ACP-c0 in the cytosol. MALONYL-ACPDECARBOX-RXN (EC 2.3.1.179, 2.3.1.41), encoded by NZ_KI912532_1_2701574_2702806 or NZ_KI912532_1_937636_936392.
- ATP-c0 + CoA-c0 + ocdca-c0 => PPi-c0 + H+-c0 + AMP-c0 + strcoa-c0 in the cytosol. acyl-coenzyme A ligase (EC 6.2.1.3), encoded by NZ_KI912532_1_2278586_2280244 or NZ_KI912532_1_615450_613840.
- ATP-c0 + CoA-c0 + octanoate-c0 => PPi-c0 + H+-c0 + AMP-c0 + Octanoyl-CoA-c0 in the cytosol. octanoyl-CoA ligase (EC 6.2.1.3), encoded by NZ_KI912532_1_2278586_2280244 or NZ_KI912532_1_615450_613840.
- ATP-c0 + CoA-c0 + Palmitate-c0 => PPi-c0 + H+-c0 + AMP-c0 + Palmitoyl-CoA-c0 in the cytosol. Palmitate:CoA ligase (AMP-forming) (EC 6.2.1.3), encoded by NZ_KI912532_1_2278586_2280244 or NZ_KI912532_1_615450_613840.
- ATP-c0 + CoA-c0 + fa12 => PPi-c0 + AMP-c0 + fa12coa in the cytosol. FACOAL170(anteiso) (EC 6.2.1.3), encoded by NZ_KI912532_1_2278586_2280244 or NZ_KI912532_1_615450_613840.
- ATP-c0 + CoA-c0 + fa11 => PPi-c0 + AMP-c0 + fa11coa in the cytosol. FACOAL170(ISO) (EC 6.2.1.3), encoded by NZ_KI912532_1_2278586_2280244 or NZ_KI912532_1_615450_613840.
- (R)-3-Hydroxybutanoyl-[acyl-carrier protein]-c0 => H2O-c0 + But-2-enoyl-[acyl-carrier protein]-c0 in the cytosol. (3R)-3-Hydroxybutanoyl-[acyl-carrier-protein] hydro-lyase (EC 4.2.1.59, 4.2.1.58, 4.2.1.60, 4.2.1.61), encoded by NZ_KI912532_1_2838980_2838549.
- (R)-3-Hydroxyoctanoyl-[acyl-carrier protein]-c0 => H2O-c0 + (2E)-Octenoyl-[acp]-c0 in the cytosol. (3R)-3-Hydroxybutanoyl-[acyl-carrier-protein] hydro-lyase (EC 2.3.1.86), encoded by NZ_KI912532_1_2278586_2280244 or NZ_KI912532_1_2838980_2838549 or NZ_KI912532_1_3248902_3250452 or NZ_KI912532_1_615450_613840.
- ATP-c0 [cytosol] + CoA-c0 [cytosol] + H+-e0 [extracellular] + Decanoate [extracellular] => PPi-c0 [cytosol] + 2 H+-c0 [cytosol] + AMP-c0 [cytosol] + Decanoyl-CoA-c0 [cytosol]. fatty-acid-CoA ligase (decanoate transport via vectoral Co-A coupling) (EC 6.2.1.3), encoded by NZ_KI912532_1_2278586_2280244 or NZ_KI912532_1_615450_613840.
- ATP-c0 [cytosol] + CoA-c0 [cytosol] + H+-e0 [extracellular] + ddca [extracellular] => PPi-c0 [cytosol] + 2 H+-c0 [cytosol] + AMP-c0 [cytosol] + Lauroyl-CoA-c0 [cytosol]. fatty-acid-CoA ligase (dodecanoate transport via vectoral Co-A coupling) (EC 6.2.1.3), encoded by NZ_KI912532_1_2278586_2280244 or NZ_KI912532_1_615450_613840.
- ATP-c0 [cytosol] + CoA-c0 [cytosol] + H+-e0 [extracellular] + Myristic acid [extracellular] => PPi-c0 [cytosol] + 2 H+-c0 [cytosol] + AMP-c0 [cytosol] + Myristoyl-CoA-c0 [cytosol]. fatty-acid-CoA ligase (tetradecanoate transport via vectoral Co-A coupling) (EC 6.2.1.3), encoded by NZ_KI912532_1_2278586_2280244 or NZ_KI912532_1_615450_613840.
- ATP-c0 [cytosol] + CoA-c0 [cytosol] + H+-e0 [extracellular] + tetradecenoate [extracellular] => PPi-c0 [cytosol] + H+-c0 [cytosol] + AMP-c0 [cytosol] + Tetradecenoyl-CoA [cytosol]. fatty-acid-CoA ligase (tetradecenoate transport via vectoral Co-A coupling) (EC 6.2.1.3), encoded by NZ_KI912532_1_2278586_2280244 or NZ_KI912532_1_615450_613840.
- ATP-c0 [cytosol] + CoA-c0 [cytosol] + H+-e0 [extracellular] + Palmitate-e0 [extracellular] => PPi-c0 [cytosol] + 2 H+-c0 [cytosol] + AMP-c0 [cytosol] + Palmitoyl-CoA-c0 [cytosol]. fatty-acid-CoA ligase (hexadecanoate transport via vectoral Co-A coupling) (EC 6.2.1.3), encoded by NZ_KI912532_1_2278586_2280244 or NZ_KI912532_1_615450_613840.
- ATP-c0 [cytosol] + CoA-c0 [cytosol] + H+-e0 [extracellular] + hexadecenoate [extracellular] => PPi-c0 [cytosol] + H+-c0 [cytosol] + AMP-c0 [cytosol] + Hexadecenoyl-CoA [cytosol]. fatty-acid-CoA ligase (hexadecenoate transport via vectoral Co-A coupling) (EC 6.2.1.3), encoded by NZ_KI912532_1_2278586_2280244 or NZ_KI912532_1_615450_613840.
- ATP-c0 [cytosol] + CoA-c0 [cytosol] + H+-e0 [extracellular] + ocdca-e0 [extracellular] => PPi-c0 [cytosol] + 2 H+-c0 [cytosol] + AMP-c0 [cytosol] + strcoa-c0 [cytosol]. fatty-acid-CoA ligase (octadecanoate transport via vectoral Co-A coupling) (EC 6.2.1.3), encoded by NZ_KI912532_1_2278586_2280244 or NZ_KI912532_1_615450_613840.
- ATP-c0 [cytosol] + CoA-c0 [cytosol] + H+-e0 [extracellular] + octadecenoate [extracellular] => PPi-c0 [cytosol] + H+-c0 [cytosol] + AMP-c0 [cytosol] + Octadecenoyl-CoA [cytosol]. fatty-acid-CoA ligase (octadecenoate transport via vectoral Co-A coupling) (EC 6.2.1.3), encoded by NZ_KI912532_1_2278586_2280244 or NZ_KI912532_1_615450_613840.
- ATP-c0 [cytosol] + CoA-c0 [cytosol] + H+-e0 [extracellular] + Hexanoate-e0 [extracellular] => PPi-c0 [cytosol] + 2 H+-c0 [cytosol] + AMP-c0 [cytosol] + Hexanoyl-CoA [cytosol]. fatty-acid-CoA ligase (hexanoate transport via vectoral Co-A coupling) (EC 6.2.1.3), encoded by NZ_KI912532_1_2278586_2280244 or NZ_KI912532_1_615450_613840.
- ATP-c0 [cytosol] + CoA-c0 [cytosol] + H+-e0 [extracellular] + octanoate-e0 [extracellular] => PPi-c0 [cytosol] + 2 H+-c0 [cytosol] + AMP-c0 [cytosol] + Octanoyl-CoA-c0 [cytosol]. fatty-acid-CoA ligase (octanoate transport via vectoral Co-A coupling) (EC 6.2.1.3), encoded by NZ_KI912532_1_2278586_2280244 or NZ_KI912532_1_615450_613840.

Genes: NZ_KI912532_1_2278586_2280244, NZ_KI912532_1_615450_613840, NZ_KI912532_1_2838980_2838549, NZ_KI912532_1_3248902_3250452, NZ_KI912532_1_1567951_1567211, NZ_KI912532_1_2700445_2701182, NZ_KI912532_1_2698540_2699496, NZ_KI912532_1_2701574_2702806, NZ_KI912532_1_937636_936392, NZ_KI912532_1_2784610_2785392, NZ_KI912532_1_143149_141098, NZ_KI912532_1_2024829_2026937, NZ_KI912532_1_224895_222478, NZ_KI912532_1_2482969_2480840, NZ_KI912532_1_2550256_2552613